output_orthofinder_from_HS (PaulineGHG/aucomana): bacterial bioluminescence
Organism: an organism or community that the file does not name
3 reactions and 5 genes.

1. NADPH-dependent FMN reductase
   FMN + NAD(P)H + 2 H+ => FMNH2 + NAD(P)+  (cytosol)
   Genes: (EC042_4222) or (EC042_4070) or (EC042_1082) or (EC042_1591) or (EC042_1028)

2. NADPH-dependent FMN reductase
   FMN + NADPH + 2 H+ => FMNH2 + NADP+  (cytosol)
   Genes: (EC042_1591) or (EC042_1028) or (EC042_1082) or (EC042_4070)

3. putative flavin reductase rutF
   FMN + NADH + 2 H+ => FMNH2 + NAD+  (cytosol)
   Genes: (EC042_1591) or (EC042_1082)

Genes: EC042_4222, EC042_4070, EC042_1082, EC042_1591, EC042_1028